Organism: Bos taurus
Category: Metabolic

Steps
1. NADH + Dihydroxyacetone phosphate + Hydrogen Ion => NAD + Glycerol 3-phosphate; catalyst: Glycerol-3-phosphate dehydrogenase [NAD(+)], cytoplasmic (GPD1)
2. Gondoyl-CoA + Glycerol 3-phosphate => Coenzyme A + LPA(20:1(11Z)/0:0); catalyst: Dihydroxyacetone phosphate acyltransferase (GNPAT)
3. Transport: LPA(20:1(11Z)/0:0) [Mitochondrial Outer Membrane] => LPA(20:1(11Z)/0:0) [Endoplasmic Reticulum Membrane]
4. LPA(20:1(11Z)/0:0) + Arachidonyl-CoA => Coenzyme A + PA(20:1(11Z)/20:4(5Z,8Z,11Z,14Z)); catalyst: 1-acyl-sn-glycerol-3-phosphate acyltransferase alpha (AGPAT1)
5. Water + PA(20:1(11Z)/20:4(5Z,8Z,11Z,14Z)) => DG(20:1(11Z)/20:4(5Z,8Z,11Z,14Z)/0:0) + Phosphate; catalyst: Lipin 1 (LPIN1)
6. DG(20:1(11Z)/20:4(5Z,8Z,11Z,14Z)/0:0) + Eicosatetraenoyl-CoA => Coenzyme A + TG(20:1(11Z)/20:4(5Z,8Z,11Z,14Z)/20:4(8Z,11Z,14Z,17Z)); catalyst: Diacylglycerol O-acyltransferase 1 (DGAT1)

Linked pathways
Glycolysis via Dihydroxyacetone phosphate

Proteins
Glycerol-3-phosphate dehydrogenase [NAD(+)], cytoplasmic (GPD1, Q5EA88); Dihydroxyacetone phosphate acyltransferase (GNPAT, A4IF87); Lipin 1 (LPIN1, E1BPE8); Diacylglycerol O-acyltransferase 1 (DGAT1, Q8MK44); 1-acyl-sn-glycerol-3-phosphate acyltransferase alpha (AGPAT1, Q95JH2)

Metabolites
Arachidonyl-CoA; Coenzyme A; DG(20:1(11Z)/20:4(5Z,8Z,11Z,14Z)/0:0); Dihydroxyacetone phosphate; Eicosatetraenoyl-CoA; Glycerol 3-phosphate; Gondoyl-CoA; Hydrogen Ion; LPA(20:1(11Z)/0:0); NAD; NADH; PA(20:1(11Z)/20:4(5Z,8Z,11Z,14Z)); Phosphate; TG(20:1(11Z)/20:4(5Z,8Z,11Z,14Z)/20:4(8Z,11Z,14Z,17Z)); Water

Description
A triglyceride (TG, triacylglycerol, TAG, or triacylglyceride) is an ester derived from glycerol and three fatty acids. Triglycerides are the main constituents of body fat in humans and other animals, as well as vegetable fat. They are also present in the blood to enable the bidirectional transference of adipose fat and blood glucose from the liver, and are a major component of human skin oils (Wikipedia). De novo biosynthesis of triglycerides is also known as the phosphatidic acid pathway, and it is mainly associated with the liver and adipose tissue. All membrane-localized enzymes are coloured dark green in the image. First, dihydroxyacetone phosphate (or glycerone phosphate) from glycolysis is used by the cytosolic enzyme glycerol-3-phosphate dehydrogenase [NAD(+)] to synthesize sn-glycerol 3-phosphate. Second, the mitochondrial outer membrane enzyme glycerol-3-phosphate acyltransferase esterifies an acyl-group to the sn-1 position of sn-glycerol 3-phosphate to form 1-acyl-sn-glycerol 3-phosphate (lysophosphatidic acid or LPA). The next three steps are localized to the endoplasmic reticulum membrane. The enzyme 1-acyl-sn-glycerol-3-phosphate acyltransferase converts LPA into phosphatidic acid (1,2-diacyl-sn-glycerol 3-phosphate) by esterifying an acyl-group to the sn-2 position of the glycerol backbone. Next, magnesium-dependent phosphatidate phosphatase catalyzes the conversion of phosphatidic acid into diacylglycerol. Last, the enzyme diacylglycerol O-acyltransferase synthesizes triacylglycerol from diacylglycerol and a fatty acyl-CoA.

Pathway: De Novo Triacylglycerol Biosynthesis TG(20:1(11Z)/20:4(5Z,8Z,11Z,14Z)/20:4(8Z,11Z,14Z,17Z)) (SMP0076394, PW077410)